# Carbon metabolism - Megamonas hypermegale
KEGG pathway mhg01200
Organism: Megamonas hypermegale (Prokaryotes > Bacteria > other Bacillota > Megamonas)
The steps and any description are KEGG's general ones. This genome's genes are matched to them by orthology.
Class: Pathway map

Carbon metabolism is the most basic aspect of life. This map presents an overall view of central carbon metabolism, where the number of carbons is shown for each compound denoted by a circle, excluding a cofactor (CoA, CoM, THF, or THMPT) that is replaced by an asterisk. The map contains carbon utilization pathways of glycolysis (map00010), pentose phosphate pathway (map00030), and citrate cycle (map00020), and six known carbon fixation pathways (map00710 and map00720) as well as some pathways of methane metabolism (map00680). The six carbon fixation pathways are: (1) reductive pentose phosphate cycle (Calvin cycle) in plants and cyanobacteria that perform oxygenic photosynthesis, (2) reductive citrate cycle in photosynthetic green sulfur bacteria and some chemolithoautotrophs, (3) 3-hydroxypropionate bi-cycle in photosynthetic green nonsulfur bacteria, two variants of 4-hydroxybutyrate pathways in Crenarchaeota called (4) hydroxypropionate-hydroxybutyrate cycle and (5) dicarboxylate-hydroxybutyrate cycle, and (6) reductive acetyl-CoA pathway in methanogenic bacteria.

Glycine cleavage system (module M00621, complete in this genome):
1. Glycine + Lipoylprotein <=> [Protein]-S8-aminomethyldihydrolipoyllysine + CO2 (R03425, EC 1.4.4.2). Catalysed by glycine cleavage system P protein (glycine dehydrogenase) subunit 1: MHY_28890; glycine cleavage system P protein (glycine dehydrogenase) subunit 2: MHY_28880.
2. [Protein]-S8-aminomethyldihydrolipoyllysine + Tetrahydrofolate <=> Dihydrolipoylprotein + 5,10-Methylenetetrahydrofolate + Ammonia (R04125, EC 2.1.2.10). Catalysed by glycine cleavage system T protein (aminomethyltransferase): MHY_28910.
3. Dihydrolipoylprotein => Lipoylprotein. Dihydrolipoylprotein + NAD+ <=> Lipoylprotein + NADH + H+ (R03815, EC 1.8.1.4). Catalysed by dihydrolipoyl dehydrogenase: MHY_28860.
4. From the substrate of step 2: Glycine + Tetrahydrofolate => Ammonia + 5,10-Methylenetetrahydrofolate. Glycine + Tetrahydrofolate + NAD+ <=> 5,10-Methylenetetrahydrofolate + Ammonia + CO2 + NADH + H+ (R01221, EC 1.4.1.27). Catalysed by glycine cleavage system P protein (glycine dehydrogenase) subunit 1: MHY_28890; glycine cleavage system P protein (glycine dehydrogenase) subunit 2: MHY_28880; dihydrolipoyl dehydrogenase: MHY_28860; glycine cleavage system T protein (aminomethyltransferase): MHY_28910; glycine cleavage system H protein: MHY_28900.

Cysteine biosynthesis, serine => cysteine (module M00021, complete in this genome):
1. L-Serine => O-Acetyl-L-serine. L-Serine + Acetyl-CoA <=> O-Acetyl-L-serine + CoA (R00586, EC 2.3.1.30). Catalysed by serine O-acetyltransferase: MHY_25030.
2. O-Acetyl-L-serine + Hydrogen sulfide => L-Cysteine. O-Acetyl-L-serine + Hydrogen sulfide <=> L-Cysteine + Acetate (R00897, EC 2.5.1.47). Catalysed by cysteine synthase: MHY_18150.

Pentose phosphate pathway (Pentose phosphate cycle) (module M00004, partly present):
1. beta-D-Glucose 6-phosphate => D-Glucono-1,5-lactone 6-phosphate. beta-D-Glucose 6-phosphate + NADP+ <=> D-Glucono-1,5-lactone 6-phosphate + NADPH + H+ (R02736, EC 1.1.1.363, 1.1.1.49). Catalysed by glucose-6-phosphate 1-dehydrogenase: MHY_09930. Alternatively: beta-D-Glucose 6-phosphate + NAD+ <=> D-Glucono-1,5-lactone 6-phosphate + NADH + H+ (R10907, EC 1.1.1.363). Catalysed by glucose-6-phosphate 1-dehydrogenase: MHY_09930.
2. D-Glucono-1,5-lactone 6-phosphate => 6-Phospho-D-gluconate. Reaction R02035. No gene is listed for this step.
3. 6-Phospho-D-gluconate => D-Ribulose 5-phosphate. 6-Phospho-D-gluconate + NADP+ <=> D-Ribulose 5-phosphate + CO2 + NADPH + H+ (R01528, EC 1.1.1.44). Catalysed by 6-phosphogluconate dehydrogenase: MHY_04480. Alternatively: 6-Phospho-D-gluconate + NAD+ <=> D-Ribulose 5-phosphate + CO2 + NADH + H+ (R10221, EC 1.1.1.343). Catalysed by 6-phosphogluconate dehydrogenase: MHY_04480.
4. D-Ribulose 5-phosphate <=> D-Xylulose 5-phosphate (R01529, EC 5.1.3.1). Catalysed by ribulose-phosphate 3-epimerase: MHY_06120, MHY_15300.
5. From the product of step 3: D-Ribulose 5-phosphate <=> D-Ribose 5-phosphate. D-Ribose 5-phosphate <=> D-Ribulose 5-phosphate (R01056, EC 5.3.1.6). Catalysed by ribose 5-phosphate isomerase B: MHY_07070.
6. D-Ribose 5-phosphate + D-Xylulose 5-phosphate <=> Sedoheptulose 7-phosphate + D-Glyceraldehyde 3-phosphate. Sedoheptulose 7-phosphate + D-Glyceraldehyde 3-phosphate <=> D-Ribose 5-phosphate + D-Xylulose 5-phosphate (R01641, EC 2.2.1.1). Catalysed by transketolase: MHY_15320, MHY_19020.
7. Sedoheptulose 7-phosphate + D-Glyceraldehyde 3-phosphate <=> D-Erythrose 4-phosphate + D-Fructose 6-phosphate. Reaction R08575. No gene is listed for this step.
8. D-Erythrose 4-phosphate + D-Xylulose 5-phosphate <=> D-Fructose 6-phosphate + D-Glyceraldehyde 3-phosphate. D-Fructose 6-phosphate + D-Glyceraldehyde 3-phosphate <=> D-Erythrose 4-phosphate + D-Xylulose 5-phosphate (R01067, EC 2.2.1.1). Catalysed by transketolase: MHY_15320, MHY_19020.
9. D-Fructose 6-phosphate <=> alpha-D-Glucose 6-phosphate. alpha-D-Glucose 6-phosphate <=> D-Fructose 6-phosphate (R13199, EC 5.3.1.9). Catalysed by glucose-6-phosphate isomerase: MHY_01310.
10. alpha-D-Glucose 6-phosphate <=> beta-D-Glucose 6-phosphate (R02739, EC 5.3.1.9). Catalysed by glucose-6-phosphate isomerase: MHY_01310.

Glycolysis (Embden-Meyerhof pathway), glucose => pyruvate (module M00001, partly present):
1. alpha-D-Glucose => alpha-D-Glucose 6-phosphate. ATP + alpha-D-Glucose <=> ADP + alpha-D-Glucose 6-phosphate (R01786, EC 2.7.1.1). Catalysed by hexokinase: MHY_04720.
2. alpha-D-Glucose 6-phosphate <=> D-Fructose 6-phosphate. Reaction R13199 (MHY_01310), as in step 9 of module M00004.
3. D-Fructose 6-phosphate => D-Fructose 1,6-bisphosphate. ATP + D-Fructose 6-phosphate <=> ADP + D-Fructose 1,6-bisphosphate (R00756, EC 2.7.1.11). Catalysed by 6-phosphofructokinase 1: MHY_05730, MHY_19630; ATP-dependent phosphofructokinase / diphosphate-dependent phosphofructokinase: MHY_24560.
4. D-Fructose 1,6-bisphosphate <=> Glycerone phosphate + D-Glyceraldehyde 3-phosphate (R01068, EC 4.1.2.13). Catalysed by fructose-bisphosphate aldolase, class II: MHY_06330, MHY_17090.
5. Glycerone phosphate <=> D-Glyceraldehyde 3-phosphate. D-Glyceraldehyde 3-phosphate <=> Glycerone phosphate (R01015, EC 5.3.1.1). Catalysed by triosephosphate isomerase (TIM): MHY_19120, MHY_27490.
6. D-Glyceraldehyde 3-phosphate <=> 3-Phospho-D-glyceroyl phosphate. D-Glyceraldehyde 3-phosphate + Orthophosphate + NAD+ <=> 3-Phospho-D-glyceroyl phosphate + NADH + H+ (R01061, EC 1.2.1.12). Catalysed by glyceraldehyde 3-phosphate dehydrogenase (phosphorylating): MHY_27460.
7. 3-Phospho-D-glyceroyl phosphate <=> 3-Phospho-D-glycerate. ATP + 3-Phospho-D-glycerate <=> ADP + 3-Phospho-D-glyceroyl phosphate (R01512, EC 2.7.2.3). Catalysed by phosphoglycerate kinase: MHY_27470.
8. 3-Phospho-D-glycerate <=> 2-Phospho-D-glycerate. 2-Phospho-D-glycerate <=> 3-Phospho-D-glycerate (R01518, EC 5.4.2.12). Catalysed by 2,3-bisphosphoglycerate-independent phosphoglycerate mutase: MHY_27500.
9. 2-Phospho-D-glycerate <=> Phosphoenolpyruvate. Reaction R00658. No gene is listed for this step.
10. Phosphoenolpyruvate => Pyruvate. ATP + Pyruvate <=> ADP + Phosphoenolpyruvate (R00200, EC 2.7.1.40). Catalysed by pyruvate kinase: MHY_27530.

Citrate cycle (TCA cycle, Krebs cycle) (module M00009, partly present):
1. Acetyl-CoA + Oxaloacetate <=> Citrate. Citrate + CoA <=> Acetyl-CoA + H2O + Oxaloacetate (R00351, EC 2.3.3.5). Catalysed by 2-methylcitrate synthase: MHY_29130, MHY_29140.
2. Citrate => Isocitrate. Reaction R01325 then R01900 or R01324. No gene is listed for this step.
3. Isocitrate <=> 2-Oxoglutarate. Isocitrate + NAD+ <=> 2-Oxoglutarate + CO2 + NADH + H+ (R00709, EC 1.1.1.41). Catalysed by isocitrate dehydrogenase (NAD+): MHY_29150.
4. 2-Oxoglutarate + Enzyme N6-(lipoyl)lysine => [Dihydrolipoyllysine-residue succinyltransferase] S-succinyldihydrolipoyllysine. Reaction R00621 then R03316 or R01700. No gene is listed for this step.
5. [Dihydrolipoyllysine-residue succinyltransferase] S-succinyldihydrolipoyllysine => Succinyl-CoA + Enzyme N6-(dihydrolipoyl)lysine. Reaction R02570. No gene is listed for this step.
6. Enzyme N6-(dihydrolipoyl)lysine => Enzyme N6-(lipoyl)lysine. Enzyme N6-(dihydrolipoyl)lysine + NAD+ <=> Enzyme N6-(lipoyl)lysine + NADH + H+ (R07618, EC 1.8.1.4). Catalysed by dihydrolipoyl dehydrogenase: MHY_28860.
- Alternative to steps 4-5: 2-Oxoglutarate <=> Succinyl-CoA. 2 Reduced ferredoxin + Succinyl-CoA + CO2 + 2 H+ <=> 2 Oxidized ferredoxin + 2-Oxoglutarate + CoA (R01197, EC 1.2.7.11, 1.2.7.3). Catalysed by 2-oxoglutarate/2-oxoacid ferredoxin oxidoreductase subunit alpha: MHY_05380; 2-oxoglutarate/2-oxoacid ferredoxin oxidoreductase subunit beta: MHY_05390; 2-oxoglutarate ferredoxin oxidoreductase subunit gamma: MHY_05400.
7. Succinyl-CoA <=> Succinate. Succinyl-CoA + Acetate <=> Acetyl-CoA + Succinate (R10343, EC 2.8.3.18). Catalysed by succinyl-CoA:acetate CoA-transferase: MHY_07490.
8. Succinate <=> Fumarate. Quinone + Succinate <=> Hydroquinone + Fumarate (R02164, EC 1.3.5.1). Catalysed by succinate dehydrogenase flavoprotein subunit: MHY_23060; succinate dehydrogenase cytochrome b subunit: MHY_23040.
9. Fumarate <=> (S)-Malate. (S)-Malate <=> Fumarate + H2O (R01082, EC 4.2.1.2). Catalysed by fumarate hydratase subunit alpha: MHY_23020; fumarate hydratase subunit beta: MHY_23030.
10. (S)-Malate <=> Oxaloacetate. (S)-Malate + NAD+ <=> Oxaloacetate + NADH + H+ (R00342, EC 1.1.1.37). Catalysed by malate dehydrogenase: MHY_19490.

Serine biosynthesis, glycerate-3P => serine (module M00020, partly present):
1. 3-Phospho-D-glycerate => 3-Phosphonooxypyruvate. 3-Phospho-D-glycerate + NAD+ <=> 3-Phosphonooxypyruvate + NADH + H+ (R01513, EC 1.1.1.95). Catalysed by D-3-phosphoglycerate dehydrogenase / 2-oxoglutarate reductase: MHY_20920.
2. 3-Phosphonooxypyruvate => O-Phospho-L-serine. O-Phospho-L-serine + 2-Oxoglutarate <=> 3-Phosphonooxypyruvate + L-Glutamate (R04173, EC 2.6.1.52). Catalysed by phosphoserine aminotransferase: MHY_27920.
3. O-Phospho-L-serine => L-Serine. Reaction R00582. No gene is listed for this step.

Further reactions:
- Acetyl-CoA => Malonyl-CoA. ATP + Acetyl-CoA + HCO3- <=> ADP + Orthophosphate + Malonyl-CoA (R00742, EC 6.4.1.2). Catalysed by acetyl-CoA carboxylase, biotin carboxylase subunit: MHY_06030.
- (R)-Methylmalonyl-CoA <=> Succinyl-CoA (R00833, EC 5.4.99.2). Catalysed by methylmalonyl-CoA mutase: MHY_14060, MHY_14070; methylmalonyl-CoA mutase, N-terminal domain: MHY_07480; methylmalonyl-CoA mutase, C-terminal domain: MHY_07470.
- Acetyl-CoA <=> Pyruvate. 2 Reduced ferredoxin + Acetyl-CoA + CO2 + 2 H+ <=> 2 Oxidized ferredoxin + Pyruvate + CoA (R01196, EC 1.2.7.11). Catalysed by 2-oxoglutarate/2-oxoacid ferredoxin oxidoreductase subunit alpha: MHY_05380; 2-oxoglutarate/2-oxoacid ferredoxin oxidoreductase subunit beta: MHY_05390.
- D-Erythrose 4-phosphate + Glycerone phosphate => Sedoheptulose 1,7-bisphosphate. Sedoheptulose 1,7-bisphosphate <=> Glycerone phosphate + D-Erythrose 4-phosphate (R01829, EC 4.1.2.13). Catalysed by fructose-bisphosphate aldolase, class II: MHY_06330, MHY_17090.
- Glycine => L-Serine. 5,10-Methylenetetrahydrofolate + Glycine + H2O <=> Tetrahydrofolate + L-Serine (R00945, EC 2.1.2.1). Catalysed by glycine hydroxymethyltransferase: MHY_07050.
- Formate + Tetrahydrofolate => 10-Formyltetrahydrofolate. Tetrahydrofolate + Formate + ATP <=> ADP + Orthophosphate + 10-Formyltetrahydrofolate (R00943, EC 6.3.4.3). Catalysed by formate--tetrahydrofolate ligase: MHY_18040.
- 2-Dehydro-3-deoxy-6-phospho-D-gluconate <=> D-Glyceraldehyde 3-phosphate + Pyruvate (R05605, EC 4.1.2.14). Catalysed by 2-dehydro-3-deoxyphosphogluconate aldolase / (4S)-4-hydroxy-2-oxoglutarate aldolase: MHY_20800.
- Oxaloacetate => Phosphoenolpyruvate. ATP + Oxaloacetate <=> ADP + Phosphoenolpyruvate + CO2 (R00341, EC 4.1.1.49). Catalysed by phosphoenolpyruvate carboxykinase (ATP): MHY_10560.
- D-Ribose 5-phosphate <=> 5-Phospho-alpha-D-ribose 1-diphosphate. ATP + D-Ribose 5-phosphate <=> AMP + 5-Phospho-alpha-D-ribose 1-diphosphate (R01049, EC 2.7.6.1). Catalysed by ribose-phosphate pyrophosphokinase: MHY_04550.
- Pyruvate => Acetyl-CoA. Pyruvate + CoA + NAD+ <=> Acetyl-CoA + CO2 + NADH + H+ (R00209, EC 1.2.1.104). Catalysed by dihydrolipoyl dehydrogenase: MHY_28860.
- Crotonoyl-CoA => Butanoyl-CoA. Butanoyl-CoA + NAD+ <=> Crotonoyl-CoA + NADH + H+ (R01171, EC 1.3.1.44). Catalysed by enoyl-[acyl-carrier protein] reductase / trans-2-enoyl-CoA reductase (NAD+): MHY_09170.
- 2-Oxoglutarate => Succinyl-CoA. 2-Oxoglutarate + CoA + NAD+ <=> Succinyl-CoA + CO2 + NADH + H+ (R08549, EC 1.2.1.105). Catalysed by dihydrolipoyl dehydrogenase: MHY_28860.
- alpha-D-Glucose 6-phosphate <=> beta-D-Fructose 6-phosphate (R02740, EC 5.3.1.9). Catalysed by glucose-6-phosphate isomerase: MHY_01310.
- L-Serine => Ammonia + Pyruvate. L-Serine <=> Pyruvate + Ammonia (R00220, EC 4.3.1.17, 4.3.1.19). Catalysed by L-serine dehydratase: MHY_01090; threonine dehydratase: MHY_29090.

Modules complete in this genome:
- Cysteine biosynthesis, serine => cysteine (M00021)
- PRPP biosynthesis, ribose-5P => PRPP (M00005)
- Glycine cleavage system (M00621)
